# Pentose and glucuronate interconversions - Bifidobacterium dentium JCM 1195 = DSM 20436
KEGG pathway bdn00040
Organism: Bifidobacterium dentium JCM 1195 = DSM 20436 (Prokaryotes > Bacteria > Actinomycetota > Bifidobacterium)
Projected from a reference pathway through KEGG orthologs, so not all of it need apply to this organism.
Class: Metabolism > Carbohydrate metabolism

Reactions:
  UDP-glucose <=> UDP-glucuronate. UDP-glucose + H2O + 2 NAD+ <=> UDP-glucuronate + 2 NADH + 2 H+ (R00286, EC 1.1.1.22). Catalysed by UDPglucose 6-dehydrogenase: BBDE_1914.
  beta-D-Glucuronoside => D-Glucuronate. H2O + beta-D-Glucuronoside <=> D-Glucuronate + Alcohol (R01478, EC 3.2.1.31). Catalysed by beta-glucuronidase: BBDE_1986.
  D-Xylulose <=> D-Xylulose 5-phosphate. ATP + D-Xylulose <=> ADP + D-Xylulose 5-phosphate (R01639, EC 2.7.1.17). Catalysed by xylulokinase: BBDE_0548.
  D-Glucose 1-phosphate => UDP-glucose. UTP + D-Glucose 1-phosphate <=> Diphosphate + UDP-glucose (R00289, EC 2.7.7.9). Catalysed by UTP--glucose-1-phosphate uridylyltransferase: BBDE_1110.
  D-Xylose <=> D-Xylulose (R01432, EC 5.3.1.5). Catalysed by xylose isomerase: BBDE_0535.
  2-Dehydro-3-deoxy-D-gluconate <=> (4S)-4,6-Dihydroxy-2,5-dioxohexanoate. 2-Dehydro-3-deoxy-D-gluconate + NAD+ <=> (4S)-4,6-Dihydroxy-2,5-dioxohexanoate + NADH + H+ (R01542, EC 1.1.1.127). Catalysed by 2-dehydro-3-deoxy-D-gluconate 5-dehydrogenase: BBDE_1601.
  D-Ribulose 5-phosphate <=> D-Xylulose 5-phosphate (R01529, EC 5.1.3.1). Catalysed by ribulose-phosphate 3-epimerase: BBDE_1135.
  L-Arabinose <=> L-Ribulose (R01761, EC 5.3.1.4). Catalysed by L-arabinose isomerase: BBDE_1813.
  L-Ribulose 5-phosphate <=> D-Xylulose 5-phosphate (R05850, EC 5.1.3.4). Catalysed by L-ribulose-5-phosphate 4-epimerase: BBDE_1814.
